One subsystem of AGORA2 Treponema socranskii subsp socranskii VPI DR56BR1116 ATCC 35536, a genome-scale metabolic model of Treponema socranskii subsp socranskii VPI DR56BR1116 ATCC 35536, version 2.01: 44 reactions and 29 genes.

- AMP + ATP <-> 2 ADP in the cytosol. Adenylate Kinase (EC 2.7.4.3), encoded by HMPREF1325_RS09945.
- ATP -> 3,5-cyclic AMP(1-) + Diphosphate in the cytosol. Adenylate Cyclase (EC 4.6.1.1), encoded by (HMPREF1325_RS13235 or HMPREF1325_RS06590 or HMPREF1325_RS01785) or (HMPREF1325_RS13235 or HMPREF1325_RS01785 or HMPREF1325_RS06590).
- ADPribose + H2O -> AMP + 2 H+ + alpha-D-Ribose 5-phosphate in the cytosol. ADPribose Diphosphatase (EC 3.6.1.13), encoded by HMPREF1325_RS10195 or HMPREF1325_RS12945.
- L-aspartate + GTP + IMP -> N6-(1,2-Dicarboxyethyl)-AMP + GDP + 2 H+ + phosphate in the cytosol. Adenylosuccinate Synthase (EC 6.3.4.4), encoded by HMPREF1325_RS01305.
- H2O + adenosine 3,5-bismonophosphate(4-) -> AMP + phosphate in the cytosol. 3, 5-Bisphosphate Nucleotidase (EC 3.1.3.7, 3.1.3.97), no gene assigned.
- ATP + Cytidine -> ADP + CMP + H+ in the cytosol. ATPcytidine 5-Phosphotransferase (EC 2.7.1.213, 2.7.1.48), encoded by HMPREF1325_RS11445.
- Cytidine + GTP -> CMP + GDP + H+ in the cytosol. cytidine kinase (GTP) (EC 2.7.1.213, 2.7.1.48), encoded by HMPREF1325_RS11445.
- Cytidine + ITP(3-) -> CMP + H+ + IDP(3-) in the cytosol. ITPcytidine 5-phosphotransferase (EC 2.7.4.14), encoded by HMPREF1325_RS12100 or HMPREF1325_RS05880.
- ATP + CMP <-> ADP + CDP in the cytosol. Cytidylate Kinase (CMP) (EC 2.7.4.14, 2.7.4.25), encoded by HMPREF1325_RS05880 or HMPREF1325_RS12100.
- ATP + dCMP <-> ADP + dCDP in the cytosol. Cytidylate Kinase (dCMP) (EC 2.7.4.13, 2.7.4.14, 2.7.4.25), encoded by HMPREF1325_RS12100 or HMPREF1325_RS05880.
- ATP + Deoxyuridine -> ADP + dUMP + H+ in the cytosol. Deoxyuridine Kinase (ATP:Deoxyuridine) (EC 2.7.1.145, 2.7.1.21), encoded by HMPREF1325_RS12595.
- dUMP + 5,10-Methylenetetrahydrofolate -> 7,8-Dihydrofolate + dTMP in the cytosol. Thymidylate Synthase (EC 2.1.1.45), no gene assigned.
- ATP + dTMP -> ADP + dTDP in the cytosol. DTMP Kinase (EC 2.7.4.12, 2.7.4.13, 2.7.4.9), encoded by HMPREF1325_RS09580.
- ATP + dTDP <-> ADP + dTTP in the cytosol. Nucleoside-Diphosphate Kinase (ATP:dTDP) (EC 2.7.4.6), no gene assigned.
- ATP + dUMP <-> ADP + dUDP in the cytosol. ATP:dUMP Phosphotransferase (EC 3.2.1.18), encoded by HMPREF1325_RS01915.
- Deoxyuridine + phosphate <-> 2-Deoxy-D-ribose 1-phosphate + uracil in the cytosol. Deoxyuridine Phosphorylase (EC 2.4.2.1, 2.4.2.2, 2.4.2.3, 2.4.2.4), encoded by HMPREF1325_RS07210 or HMPREF1325_RS11995.
- H2O + IMP + NAD+ -> H+ + NADH + Xanthosine 5-phosphate in the cytosol. IMP Dehydrogenase (EC 1.1.1.205), encoded by HMPREF1325_RS05445 or HMPREF1325_RS00670.
- ATP + L-glutamine + H2O + Xanthosine 5-phosphate -> AMP + L-glutamate + GMP + 2 H+ + Diphosphate in the cytosol. GMP Synthase (EC 6.3.5.2), encoded by HMPREF1325_RS05335.
- ATP + GMP <-> ADP + GDP in the cytosol. Guanylate Kinase (GMP:ATP) (EC 2.7.4.8), no gene assigned.
- GMP + H2O -> Guanosine + phosphate in the cytosol. 5-Nucleotidase (GMP) (EC 3.1.3.5), encoded by HMPREF1325_RS06455.
- Guanosine + H2O -> Guanine + D-ribose in the cytosol. Guanosine ribohydrolase (EC 3.2.2.1), encoded by HMPREF1325_RS03240 or HMPREF1325_RS03245.
- H2O + Xanthosine 5-phosphate -> phosphate + xanthosine in the cytosol. 5-Nucleotidase (XMP) (EC 3.1.3.5), encoded by HMPREF1325_RS06455.
- phosphate + xanthosine <-> alpha-D-Ribose 1-phosphate + Xanthine in the cytosol. Purine-Nucleoside Phosphorylase (Xanthosine) (EC 2.4.2.-, 2.4.2.1), encoded by HMPREF1325_RS07210.
- Adenosine + phosphate <-> Adenine + alpha-D-Ribose 1-phosphate in the cytosol. Purine-Nucleoside Phosphorylase (Adenosine) (EC 2.4.2.1), encoded by HMPREF1325_RS07210.
- H2O + xanthosine -> D-ribose + Xanthine in the cytosol. Xanthosine hydrolase (EC 3.2.2.8), encoded by HMPREF1325_RS03240 or HMPREF1325_RS03245.
- H2O + Inosine -> Hypoxanthine + D-ribose in the cytosol. Inosine hydrolase (EC 3.2.2.8), encoded by HMPREF1325_RS03245 or HMPREF1325_RS03240.
- H2O + Hypoxanthine + NAD+ -> H+ + NADH + Xanthine in the cytosol. hypoxanthine dehydrogenase (EC 1.17.1.4), encoded by HMPREF1325_RS11165 or HMPREF1325_RS11160.
- ATP + GDP <-> ADP + GTP in the cytosol. Nucleoside-Diphosphate Kinase (ATP:GDP) (EC 2.7.4.6), no gene assigned.
- ATP + UDP <-> ADP + UTP in the cytosol. Nucleoside-Diphosphate Kinase (ATP:UDP) (EC 2.7.4.6), no gene assigned.
- ATP + Ammonium + UTP -> ADP + CTP + 2 H+ + phosphate in the cytosol. CTP Synthase (NH3) (EC 6.3.4.2), encoded by HMPREF1325_RS02325.
- CTP + Reduced thioredoxin -> dCTP + H2O + Oxidized thioredoxin in the cytosol. ribonucleoside-triphosphate reductase (CTP) (EC 1.17.4.2), encoded by HMPREF1325_RS04715 or HMPREF1325_RS10600.
- Cytidine + UTP -> CMP + H+ + UDP in the cytosol. UTPcytidine 5-phosphotransferase (EC 2.7.1.48), encoded by HMPREF1325_RS11445.
- Reduced thioredoxin + UTP -> dUTP + H2O + Oxidized thioredoxin in the cytosol. ribonucleoside-triphosphate reductase (UTP) (EC 1.17.4.2), encoded by HMPREF1325_RS04715 or HMPREF1325_RS10600.
- dAMP(2-) + H2O -> 2-deoxyadenosine + phosphate in the cytosol. 5-Nucleotidase (dAMP) (EC 3.1.3.5, 3.1.3.89), encoded by HMPREF1325_RS06455.
- 2-deoxyadenosine + H2O + H+ -> Deoxyinosine + Ammonium in the cytosol. Deoxyadenosine Deaminase (EC 3.5.4.4), encoded by HMPREF1325_RS08675.
- AMP + H2O -> Adenosine + phosphate in the cytosol. 5-Nucleotidase (AMP) (EC 3.1.3.5), encoded by HMPREF1325_RS06455.
- dGMP + H2O -> Deoxyguanosine + phosphate in the cytosol. 5-Nucleotidase (dGMP) (EC 3.1.3.5, 3.1.3.89), encoded by HMPREF1325_RS06455.
- ATP + Reduced thioredoxin -> dATP + H2O + Oxidized thioredoxin in the cytosol. ribonucleoside-triphosphate reductase (ATP) (EC 1.17.4.2), encoded by HMPREF1325_RS10600 or HMPREF1325_RS04715.
- GTP + Reduced thioredoxin -> dGTP + H2O + Oxidized thioredoxin in the cytosol. ribonucleoside-triphosphate reductase (GTP) (EC 1.17.4.2), encoded by HMPREF1325_RS04715 or HMPREF1325_RS10600.
- dGTP + H2O -> Deoxyguanosine + triphosphate(5-) in the cytosol. Nucleoside triphosphate tripolyhydrolase (EC 3.1.5.1), encoded by HMPREF1325_RS01715 or HMPREF1325_RS06400.
- AMP + triphosphate(5-) <-> ADP + Diphosphate in the cytosol. adenylate kinase (Inorganic triphosphate) (EC 2.7.4.3), encoded by HMPREF1325_RS09945.
- ATP + Thymidine -> ADP + dTMP + H+ in the cytosol. Thymidine Kinase (ATP:Thymidine) (EC 2.7.1.145, 2.7.1.21), encoded by HMPREF1325_RS12595.
- ATP + UMP <-> ADP + UDP in the cytosol. UMP Kinase (EC 2.7.4.14, 2.7.4.22, 2.7.4.4), encoded by HMPREF1325_RS01915.
- ATP + dAMP(2-) <-> ADP + dADP in the cytosol. ATP:AMP Phosphotransferase Ec:2.7.4.11, encoded by HMPREF1325_RS09945.

Genes: HMPREF1325_RS09945, HMPREF1325_RS13235, HMPREF1325_RS06590, HMPREF1325_RS01785, HMPREF1325_RS10195, HMPREF1325_RS12945, HMPREF1325_RS01305, HMPREF1325_RS02325, HMPREF1325_RS11445, HMPREF1325_RS12100, HMPREF1325_RS05880, HMPREF1325_RS08675, HMPREF1325_RS09580, HMPREF1325_RS12595, HMPREF1325_RS07210, HMPREF1325_RS11995, HMPREF1325_RS05335, HMPREF1325_RS03240, HMPREF1325_RS03245, HMPREF1325_RS11165, HMPREF1325_RS11160, HMPREF1325_RS05445, HMPREF1325_RS00670, HMPREF1325_RS06455, HMPREF1325_RS01715, HMPREF1325_RS06400, HMPREF1325_RS10600, HMPREF1325_RS04715, HMPREF1325_RS01915

Subsystem: Nucleotide interconversion